Fructose and mannose metabolism in Pseudobutyrivibrio ruminis HUN009
Subsystem of EMBL GEMs Pseudobutyrivibrio ruminis HUN009, a genome-scale metabolic model of Pseudobutyrivibrio ruminis HUN009. It holds 4 reactions and 3 genes.
The model file names no subsystems; reactions are grouped by the subsystem or pathway that their identifiers have in BiGG, VMH, KEGG or MetaCyc, so a group may be only a fragment of its pathway.

- D-Fructose 1-phosphate ⇌ Dihydroxyacetone phosphate + D-Glyceraldehyde in the cytosol. D Fructose 1 phosphate D glyceraldehyde 3 phosphate lyase (EC 4.1.2.13), encoded by WP_033153129.1.
- GTP + H+ + D-Mannose 1-phosphate → GDP-D-mannose + Diphosphate in the cytosol. Mannose 1 phosphate guanylyltransferase (EC 2.7.7.13), encoded by WP_081828534.1.
- H+ [extracellular space] + L-Rhamnose [extracellular space] → H+ [cytosol] + L-Rhamnose [cytosol]. L-rhamnose transport via proton symport, no gene assigned.
- NAD+ + D-Sorbitol → D-Fructose + H+ + NADH in the cytosol. D sorbitol dehydrogenase  D fructose producing (EC 1.1.1.15), encoded by WP_033152782.1.

Genes: WP_033153129.1, WP_081828534.1, WP_033152782.1